One subsystem of AGORA2 Escherichia coli KTE224, a genome-scale metabolic model of Escherichia coli KTE224, version 2.01: 4 reactions and 13 genes.

1. Retinol Dehydrogenase (All-Trans), EC 1.1.1.1, 1.1.1.105
   Nicotinamide adenine dinucleotide + All-trans-Retinol <-> proton + Nicotinamide adenine dinucleotide - reduced + All-trans-Retinal  (cytosol)
   Genes: A17M_RS22775 or A17M_RS01425 or WP_000234751.1 or WP_000737378.1 or A17M_RS16690 or A17M_RS18355 or WP_001058819.1 or A17M_RS20295 or A17M_RS12540 or A17M_RS13420
   Rhea 21287; KEGG R02124; MetaNetX MNXR103439

2. Retinol Isomerase (11-Cis), EC 5.2.1.7
   All-trans-Retinol <-> 11-cis-retinol  (cytosol)
   Genes: WP_001216325.1
   MetaNetX MNXR104002

3. Long-Chain-Alcohol O-Fatty-Acyltransferase, EC 2.3.1.75, 2.3.1.76, 2.3.1.135
   Palmitoyl-CoA (n-C16:0CoA) + 11-cis-retinol <-> 11-Cis-Retinyl-Palmitate + Coenzyme A  (cytosol)
   Genes: A17M_RS08360 or WP_000086709.1
   KEGG R08381

4. Acyl-CoA:retinol O-acyltransferase
   Acyl coenzyme A + All-trans-Retinol <-> Retinyl Ester + Coenzyme A + proton  (cytosol)
   Genes: A17M_RS08360 or WP_000086709.1

Subsystem: Vitamin A metabolism